# Cardiolipin Biosynthesis CL(18:2(9Z,12Z)/20:3(11Z,14Z,17Z)/20:3(11Z,14Z,17Z)/16:1(9Z)) (PW249900)

Organism: Homo sapiens
Category: Metabolic

## Reactions among these elements
1. Dihydroxyacetone phosphate + NADH => Glycerol 3-phosphate + NAD; catalyst: Glycerol-3-phosphate dehydrogenase [NAD(+)], cytoplasmic (GPD1)
2. Linoleoyl-CoA + Glycerol 3-phosphate => Coenzyme A + LysoPA(18:2(9Z,12Z)/0:0); catalyst: Glycerol-3-phosphate acyltransferase (GPAM), glycerol-3-phosphate acyltransferase

## Proteins
Glycerol-3-phosphate dehydrogenase [NAD(+)], cytoplasmic (GPD1, P21695); 1-Acyl-sn-glycerol-3-phosphate acyltransferase epsilon (AGPAT5, Q9NUQ2); Phosphatidate cytidylyltransferase 2 (CDS2, O95674); CDP-diacylglycerol--glycerol-3-phosphate 3-phosphatidyltransferase, mitochondrial (PGS1, Q32NB8); Phosphatidylglycerophosphatase and protein-tyrosine phosphatase 1 (PTPMT1, Q8WUK0); Cardiolipin synthase (CRLS1, Q9UJA2); Glycerol-3-phosphate acyltransferase

## Genes in the diagram
GPAM

## Metabolites
Coenzyme A; Cytidine monophosphate; Cytidine triphosphate; Dihydroxyacetone phosphate; Eicosatrienoyl-CoA; Glycerol 3-phosphate; Hydrogen Ion; Linoleoyl-CoA; LysoPA(18:2(9Z,12Z)/0:0); NAD; NADH; PG(16:0/16:0); Phosphate; Pyrophosphate; Water

## Description
Cardiolipin (CL) is an important component of the inner mitochondrial membrane where it constitutes about 20% of the total lipid composition. It is essential for the optimal function of numerous enzymes that are involved in mitochondrial energy metabolism (Wikipedia). Cardiolipin biosynthesis occurs mainly in the mitochondria, but there also exists an alternative synthesis route for CDP-diacylglycerol that takes place in the endoplasmic reticulum. This second route may supplement this pathway. All membrane-localized enzymes are coloured dark green in the image. First, dihydroxyacetone phosphate (or glycerone phosphate) from glycolysis is used by the cytosolic enzyme glycerol-3-phosphate dehydrogenase [NAD(+)] to synthesize sn-glycerol 3-phosphate. Second, the mitochondrial outer membrane enzyme glycerol-3-phosphate acyltransferase esterifies an acyl-group to the sn-1 position of sn-glycerol 3-phosphate to form 1-acyl-sn-glycerol 3-phosphate (lysophosphatidic acid or LPA). Third, the enzyme 1-acyl-sn-glycerol-3-phosphate acyltransferase converts LPA into phosphatidic acid (PA or 1,2-diacyl-sn-glycerol 3-phosphate) by esterifying an acyl-group to the sn-2 position of the glycerol backbone. PA is then transferred to the inner mitochondrial membrane to continue cardiolipin synthesis. Fourth, magnesium-dependent phosphatidate cytidylyltransferase catalyzes the conversion of PA into CDP-diacylglycerol. Fifth, CDP-diacylglycerol--glycerol-3-phosphate 3-phosphatidyltransferase synthesizes phosphatidylglycerophosphate (PGP). Sixth, phosphatidylglycerophosphatase and protein-tyrosine phosphatase dephosphorylates PGP to form phosphatidylglycerol (PG). Last, cardiolipin synthase catalyzes the synthesis of cardiolipin by transferring a phosphatidyl group from a second CDP-diacylglycerol to PG. It requires a divalent metal cation cofactor.

## References
PMID 16678169, PMID 21173190, PMID 22409430, PMID 16460752